De Novo Triacylglycerol Biosynthesis TG(i-20:0/17:0/14:0) (PW149228)

Organism: Mus musculus
Category: Metabolic
Propagated by homology from PW040918

Summary
A triglyceride (TG, triacylglycerol, TAG, or triacylglyceride) is an ester derived from glycerol and three fatty acids. Triglycerides are the main constituents of body fat in humans and other animals, as well as vegetable fat. They are also present in the blood to enable the bidirectional transference of adipose fat and blood glucose from the liver, and are a major component of human skin oils. (Wikipedia) De novo biosynthesis of triglycerides is also known as the phosphatidic acid pathway, and it is mainly associated with the liver and adipose tissue. All membrane-localized enzymes are coloured dark green in the image. First, dihydroxyacetone phosphate (or glycerone phosphate) from glycolysis is used by the cytosolic enzyme glycerol-3-phosphate dehydrogenase [NAD(+)] to synthesize sn-glycerol 3-phosphate. Second, the mitochondrial outer membrane enzyme glycerol-3-phosphate acyltransferase esterifies an acyl-group to the sn-1 position of sn-glycerol 3-phosphate to form 1-acyl-sn-glycerol 3-phosphate (lysophosphatidic acid or LPA). The next three steps are localized to the endoplasmic reticulum membrane. The enzyme 1-acyl-sn-glycerol-3-phosphate acyltransferase converts LPA into phosphatidic acid (1,2-diacyl-sn-glycerol 3-phosphate) by esterifying an acyl-group to the sn-2 position of the glycerol backbone. Next, magnesium-dependent phosphatidate phosphatase catalyzes the conversion of phosphatidic acid into diacylglycerol. Last, the enzyme diacylglycerol O-acyltransferase synthesizes triacylglycerol from diacylglycerol and a fatty acyl-CoA.

Reactions among these elements
1. Dihydroxyacetone phosphate + NADH => Glycerol 3-phosphate + NAD; enzyme: Glycerol-3-phosphate dehydrogenase [NAD(+)], cytoplasmic (Gpd1)
2. Isoeicosanoyl-CoA + Glycerol 3-phosphate => Coenzyme A + LysoPA(i-20:0/0:0); enzyme: Glycerol-3-phosphate acyltransferase (Gpam)
3. LysoPA(i-20:0/0:0) + Heptadecanoyl-CoA => Coenzyme A + PA(i-20:0/17:0); enzyme: 1-Acyl-sn-glycerol-3-phosphate acyltransferase (Agpat2)
4. PA(i-20:0/17:0) + Water => DG(i-20:0/17:0/0:0) + Phosphate; enzyme: Phosphatidate phosphatase (Lpin1)
5. DG(i-20:0/17:0/0:0) + Tetradecanoyl-CoA  => TG(i-20:0/17:0/14:0) + Coenzyme A; enzyme: Diacylglycerol O-acyltransferase

Proteins
Glycerol-3-phosphate dehydrogenase [NAD(+)], cytoplasmic (Gpd1, P13707)

Metabolites
Coenzyme A; DG(i-20:0/17:0/0:0); Dihydroxyacetone phosphate; Glycerol 3-phosphate; Heptadecanoyl-CoA; Hydrogen Ion; Isoeicosanoyl-CoA; LysoPA(i-20:0/0:0); NAD; NADH; PA(i-20:0/17:0); Phosphate; Tetradecanoyl-CoA ; TG(i-20:0/17:0/14:0); Water